Transport, Outer Membrane in an organism or community that the file does not name
Subsystem of CL_bin_2_pep (JianfengLiu1/Biohydrogen_GEMs_iMeta), a genome-scale metabolic model of an organism or community that the file does not name. It holds 9 reactions.
The model file names no subsystems; reactions are grouped by the subsystem or pathway that their identifiers have in BiGG, VMH, KEGG or MetaCyc, so a group may be only a fragment of its pathway.

- Carbon monoxide [extracellular space] <=> Carbon monoxide [periplasm]. Co transport via diffusion (extracellular to periplasm), spontaneous (no gene). MetaNetX MNXR96863.
- Copper [extracellular space] + H+ [periplasm] => Copper [periplasm] + H+ [cytosol]. Cupper transport via ton system  extracellular, no gene assigned.
- Guanine [extracellular space] <=> Guanine [periplasm]. Guanine transport via diffusion (extracellular to periplasm), no gene assigned. MetaNetX MNXR100465.
- Hexadecanoate (n-C16:0) [extracellular space] => Hexadecanoate (n-C16:0) [periplasm]. Hexadecanoate transport via facilitated irreversible diffusion (extracellular to periplasm), no gene assigned. Rhea 45256, 45257; MetaNetX MNXR99101.
- Hexadecenoate (n-C16:1) [extracellular space] => Hexadecenoate (n-C16:1) [periplasm]. Hexadecenoate transport via facilitated irreversible diffusion (extracellular to periplasm), no gene assigned. MetaNetX MNXR99102.
- Octadecenoate (n-C18:1) [extracellular space] => Octadecenoate (n-C18:1) [periplasm]. Octadecenoate (n-C18:1) transport via facilitated irreversible diffusion (extracellular to periplasm), no gene assigned. Rhea 33655, 33656; MetaNetX MNXR99110.
- Oxalate [extracellular space] <=> Oxalate [periplasm]. Oxalate:Formate antiporter (extracellular to periplasm), no gene assigned. MetaNetX MNXR102238.
- Tetradecanoate (n-C14:0) [extracellular space] => Tetradecanoate (n-C14:0) [periplasm]. Tetradecanoate transport via facilitated irreversible diffusion (extracellular to periplasm), no gene assigned. MetaNetX MNXR99092.
- Tetradecenoate (n-C14:1) [extracellular space] => Tetradecenoate (n-C14:1) [periplasm]. Tetradecenoate transport via facilitated irreversible diffusion (extracellular to periplasm), no gene assigned. MetaNetX MNXR99096.